Membrane Lipid Metabolism in an organism or community that the file does not name
Subsystem of SRR9220324.asm1 (Gibbons-Lab/2021_microbiome_course_data), a genome-scale metabolic model of an organism or community that the file does not name. It holds 12 reactions and 4 genes.
The model file names no subsystems; reactions are grouped by the subsystem or pathway that their identifiers have in BiGG, VMH, KEGG or MetaCyc, so a group may be only a fragment of its pathway.

1. Acetyl-CoA C-acyltransferase (hexanoyl-CoA) (r), EC 2.3.1.9
   Acetyl-CoA + Hexanoyl-CoA (n-C6:0CoA) <=> 3-Oxooctanoyl-CoA + CoA  (cytosol)
   MetaNetX MNXR95197

2. Acetyl-CoA carboxylase, EC 6.4.1.2
   Acetyl-CoA + ATP + Bicarbonate => ADP + H+ + Malonyl CoA + Phosphate  (cytosol)
   Genes: k141_245_314 or k141_245_315 or (k141_245_314 and k141_245_315)
   Rhea 11308, 11309; KEGG R00742; MetaNetX MNXR95219

3. Malonyl-CoA-ACP transacylase, EC 2.3.1.-, 2.3.1.0, 2.3.1.39, 2.3.1.85, 2.3.1.86
   Acyl carrier protein + Malonyl CoA <=> CoA + Malonyl-[acyl-carrier protein]  (cytosol)
   Genes: k141_245_316
   KEGG R01626; MetaNetX MNXR101421

4. Acyl-CoA dehydrogenase (decanoyl-CoA), EC 1.3.99.3
   Decanoyl-CoA (n-C10:0CoA) + FAD <=> Trans-Dec-2-enoyl-CoA + FADH2  (cytosol)
   MetaNetX MNXR95298

5. Acyl-CoA dehydrogenase (tetradecanoyl-CoA), EC 1.3.3.6, 1.3.8.7, 1.3.8.8, 1.3.8.9, 1.3.99.-, 1.3.99.3
   FAD + Tetradecanoyl-CoA (n-C14:0CoA) <=> FADH2 + Trans-Tetradec-2-enoyl-CoA  (cytosol)
   Rhea 28358, 28359; KEGG R03990; MetaNetX MNXR95300

6. 3-cis-2-trans-enoyl-CoA isomerase, EC 5.3.3.8
   Tetradecenoyl-CoA (n-C14:1CoA) <=> Trans-Tetradec-2-enoyl-CoA  (cytosol)
   MetaNetX MNXR96940

7. Acyl-CoA dehydrogenase (hexadecanoyl-CoA), EC 1.3.3.6, 1.3.8.7, 1.3.8.8, 1.3.8.9, 1.3.99.-, 1.3.99.3
   FAD + Palmitoyl-CoA (n-C16:0CoA) <=> FADH2 + Trans-Hexadec-2-enoyl-CoA  (cytosol)
   Rhea 30747, 30748; KEGG R01279; MetaNetX MNXR95301

8. 3-cis-2-trans-enoyl-CoA isomerase, EC 5.3.3.8
   Hexadecenoyl-CoA (n-C16:1CoA) <=> Trans-Hexadec-2-enoyl-CoA  (cytosol)
   MetaNetX MNXR96941

9. Acetyl-CoA:oxalate CoA-transferase
   Acetyl-CoA + Oxalate <=> Acetate + Oxalyl-CoA  (cytosol)
   Genes: k141_174_71

10. Acetyl-CoA C-acyltransferase (3-oxovaleryl-CoA)
   Acetyl-CoA + Propanoyl-CoA <=> 3-Ocopentanoyl-CoA + CoA  (cytosol)
   MetaNetX MNXR105195

11. 3-hydroxyacyl-CoA dehydrogenase (3-hydroxyacyl-CoA dehydrogenase (3-oxovaleryl-CoA))
   3-Ocopentanoyl-CoA + H+ + NADH <=> 3-Hydroxypentoyl-CoA + NAD+  (cytosol)
   MetaNetX MNXR100745

12. 3-hydroxyacyl-CoA dehydratase (3-hydroxypentanoyl-CoA)
   3-Hydroxypentoyl-CoA <=> H2O + Pent-2-enoyl-CoA  (cytosol)
   MetaNetX MNXR105198